output_pathwaytools_IAI1 (PaulineGHG/aucomana): 2-methylcitrate cycle I
Organism: an organism or community that the file does not name
5 reactions and 5 genes.

1. bifunctional aconitate hydratase 2 and 2-methylisocitrate dehydratase
   (2R,3S)-2-methylisocitrate <-> cis-2-methylaconitate + H2O  (cytosol)
   Genes: ECIAI1_0116

2. 2-methylcitrate dehydratase
   (2S,3S)-2-methylcitrate <-> cis-2-methylaconitate + H2O  (cytosol)
   Genes: ECIAI1_0335

3. 2-methylisocitrate lyase
   (2R,3S)-2-methylisocitrate <-> succinate + pyruvate  (cytosol)
   Genes: ECIAI1_0333

4. propionyl-CoA synthetase
   coenzyme A + propanoate + ATP -> propanoyl-CoA + diphosphate + AMP  (cytosol)
   Genes: ECIAI1_0336

5. 2-methylcitrate synthase
   propanoyl-CoA + H2O + oxaloacetate <-> (2S,3S)-2-methylcitrate + coenzyme A + H+  (cytosol)
   Genes: ECIAI1_0334

Genes: ECIAI1_0335, ECIAI1_0334, ECIAI1_0116, ECIAI1_0333, ECIAI1_0336